Reactions with no subsystem in Pseudomonas putida KT2440
Subsystem of Nogales2008 - Genome-scale metabolic network of Pseudomonas putida (iJN746) (ankueken/concordant_complexes), a genome-scale metabolic model of Pseudomonas putida KT2440. It holds 32 reactions and 35 genes.

reaction | equation | compartment | EC | gene rule | PMID
oxoglutarate dehydrogenase (dihydrolipoamide S-succinyltransferase) reversible | CoA + S-Succinyldihydrolipoamide ⇌ Dihydrolipoamide + Succinyl-CoA | cytosol | - | PP_4188 | -
BiomassKT_TEMP (based on Ecoli, arbitrary values for lipids and heme) | 0.05 5-Methyltetrahydrofolate + 5e-05 Acetyl-CoA + 0.488 L-Alanine + 0.001 AMP + 0.281 L-Arginine + 0.229 L-Asparagine + 0.229 L-Aspartate + 45.7318 ATP + 6e-06 CoA + 0.0005 cyclopropane phosphatidylethanolamine (dihexadec-9,10-cyclo-anoyl, n-C16:0 cyclo) + 0.0005 cyclopropane phosphatidylethanolamine (dioctadec-11,12-cyclo-anoyl, n-C18:0 cyclo) + 0.0005 cyclopropane phosphatidylglycerol (dihexadec-9,10-cyclo-anoyl, n-C16:0 cyclo) + 0.0005 cyclopropane phosphatidylglycerol (dioctadec-11,12-cyclo-anoyl, n-C18:0 cyclo) + 0.126 CTP + 0.087 L-Cysteine + 0.0247 dATP + 0.0254 dCTP + 0.0254 dGTP + 0.0247 dTTP + 1e-05 FAD + 0.25 L-Glutamine + 0.25 L-Glutamate + 0.582 Glycine + 0.203 GTP + 45.5608 H2O + 0.0005 Heme O + 0.09 L-Histidine + 0.276 L-Isoleucine + 0.428 L-Leucine + 0.326 L-Lysine + 0.146 L-Methionine + 0.00215 NAD+ + 5e-05 NADH + 0.00013 NADP+ + 0.0004 NADPH + 0.0005 phosphatidylethanolamine (didodecanoyl, n-C12:0) + 0.0005 phosphatidylethanolamine (dihexadecanoyl, n-C16:0) + 0.0005 phosphatidylethanolamine (dihexadec-9enoyl, n-C16:1) + 0.0005 phosphatidylethanolamine (dioctadecanoyl, n-C18:0) + 0.0005 phosphatidylethanolamine (dioctadec-11-enoyl, n-C18:1) + 0.0005 Phosphatidylglycerol (didodecanoyl, n-C12:0) + 0.0005 Phosphatidylglycerol (dihexadecanoyl, n-C16:0) + 0.0005 Phosphatidylglycerol (dioctadecanoyl, n-C18:0) + 0.176 L-Phenylalanine + 0.21 L-Proline + 0.035 Putrescine + 0.205 L-Serine + 0.0005 Siroheme + 3e-06 Succinyl-CoA + 0.241 L-Threonine + 0.054 L-Tryptophan + 0.131 L-Tyrosine + 0.003 UDPglucose + 0.136 UTP + 0.402 L-Valine → 45.5608 ADP + 45.5603 H+ + 45.5628 Phosphate + 0.7302 Diphosphate | cytosol | - | - | -
alcohol dehydrogenase, forward rxn (ethanol -> acetaldehyde) | Ethanol + Pyrroloquinoline-quinone → Acetaldehyde + Reduced pyrroloquinoline-quinone | cytosol | 1.1.1.1, 1.1.99.8 | PP_2674 | -
aldehyde dehydrogenase (acetaldehyde, NAD) | Acetaldehyde + H2O + NAD+ ⇌ Acetate + 2 H+ + NADH | cytosol | - | PP_0545 | -
acetyl-CoA synthetase reversible | Acetate + ATP + CoA ⇌ Acetyl-CoA + AMP + Diphosphate | cytosol | - | PP_4487 or PP_4702 | -
acetyl-CoA carboxylase, reversible reaction | Acetyl-CoA + ATP + Bicarbonate ⇌ ADP + H+ + Malonyl-CoA + Phosphate | cytosol | - | PP_0558 and PP_1996 and PP_1607 and PP_0559 | -
O-Acetyl-L-homoserine acetate-lyase (adding methanethiol) | O-Acetyl-L-homoserine + Hydrogen sulfide ⇌ Acetate + H+ + L-Homocysteine | cytosol | - | PP_2528 | -
5-methyltetrahydropteroyltriglutamate-homocysteine S-methyltransferase | 5-Methyltetrahydropteroyltri-L-glutamate + L-Homocysteine ⇌ L-Methionine + Tetrahydropteroyltri-L-glutamate | cytosol | - | PP_2698 | -
L-allo-Threonine Aldolase | L-Allo-threonine ⇌ Acetaldehyde + Glycine | cytosol | - | PP_0321 | -
Arginine Deiminase | L-Arginine + H2O → L-Citrulline + Ammonium | cytosol | - | PP_1001 | -
ATP phosphoribosyltransferase reversible | ATP + 5-Phospho-alpha-D-ribose 1-diphosphate ⇌ Diphosphate + 1-(5-Phosphoribosyl)-ATP | cytosol | - | PP_0965 | -
cysteine synthase (S-sulfo-L-cysteine) | O-Acetyl-L-serine + Thiosulfate → Acetate + S-Sulfo-L-cysteine | cytosol | - | PP_1654 | -
cystathionine gamma-lyase | L-Cystathionine + H2O ⇌ 2-Oxobutanoate + L-Cysteine + Ammonium | cytosol | - | PP_4594 or PP_0659 | -
dihydoorotic acid dehydrogenase | (S)-Dihydroorotate + O2 ⇌ Hydrogen peroxide + Orotate | cytosol | - | PP_2095 | -
3-dehydroquinate dehydratase | 3-Dehydroquinate ⇌ 3-Dehydroshikimate + H2O | cytosol | - | PP_0560 or PP_2407 or PP_3003 | -
L-glutamate 5-semialdehyde dehydratase, reversible | L-Glutamate 5-semialdehyde ⇌ 1-Pyrroline-5-carboxylate + H2O + H+ | cytosol | - | - | -
glutathione oxidoreductase | Oxidized glutathione + H+ + NADPH → 2 Reduced glutathione + NADP+ | cytosol | - | PP_3819 | -
guanosine-5'-triphosphate,3'-diphosphate diphosphatase | Guanosine 3'-diphosphate 5'-triphosphate + H2O ⇌ H+ + Phosphate + Guanosine 3',5'-bis(diphosphate) | cytosol | - | PP_5216 | -
carboxylic acid dissociation | H+ + Bicarbonate ⇌ carbonic acid | cytosol | - | - | -
3-ketoacyl-CoA thiolase | 3-Oxohexanoyl-CoA + CoA → Acetyl-CoA + Butanoyl-CoA | cytosol | - | PP_2137 or PP_2215 | -
3-ketoacyl-CoA thiolase | 3-Oxooctanoyl-CoA + CoA → Acetyl-CoA + Hexanoyl-CoA (n-C6:0CoA) | cytosol | - | PP_2137 | -
3-ketoacyl-CoA thiolase | 3-Oxodecanoyl-CoA + CoA → Acetyl-CoA + Octanoyl-CoA (n-C8:0CoA) | cytosol | - | PP_2137 | -
3-ketoacyl-CoA thiolase | 3-Oxododecanoyl-CoA + CoA → Acetyl-CoA + Decanoyl-CoA (n-C10:0CoA) | cytosol | - | PP_2137 | -
3-ketoacyl-CoA thiolase | 3-Oxotetradecanoyl-CoA + CoA → Acetyl-CoA + Dodecanoyl-CoA (n-C12:0CoA) | cytosol | - | PP_2137 | -
3-ketoacyl-CoA thiolase | 3-Oxohexadecanoyl-CoA + CoA → Acetyl-CoA + Tetradecanoyl-CoA (n-C14:0CoA) | cytosol | - | PP_2137 | -
2-oxopent-4-enoate hydratase(m-xylene) | 2-Hydroxy-2,4-pentadienoate + H2O → 4-Hydroxy-2-oxovalerate | cytosol | - | pWW0_094 | -
4-hydroxy-2-oxopentanoate aldolase(m-xylene) | 4-Hydroxy-2-oxovalerate → Acetaldehyde + Pyruvate | cytosol | - | pWW0_092 | -
L-serine deaminase (rev) | L-Serine ⇌ Ammonium + Pyruvate | cytosol | - | PP_0987 or PP_0297 or PP_3144 | -
1-(5-phosphoribosyl)-5-[(5-phosphoribosylamino)methylideneamino)imidazole-4-carboxamide isomerase (irreversible) | 1-(5-Phosphoribosyl)-5-[(5-phosphoribosylamino)methylideneamino]imidazole-4-carboxamide → 5-[(5-phospho-1-deoxyribulos-1-ylamino)methylideneamino]-1-(5-phosphoribosyl)imidazole-4-carboxamide | cytosol | - | PP_0292 | -
phosphoserine transaminase reversible | 3-Phosphohydroxypyruvate + L-Glutamate ⇌ 2-Oxoglutarate + O-Phospho-L-serine | cytosol | - | PP_1768 | -
ribokinase reversible | ATP + D-Ribose ⇌ ADP + H+ + alpha-D-Ribose 5-phosphate | cytosol | - | PP_2458 | -
tryptophan synthase (indoleglycerol phosphate) | C'-(3-Indolyl)-glycerol 3-phosphate + L-Serine ⇌ Glyceraldehyde 3-phosphate + H2O + L-Tryptophan | cytosol | - | PP_0083 and PP_0082 | -

Genes: PP_0558, PP_1996, PP_1607, PP_0559, PP_4487, PP_4702, PP_4188, PP_2674, PP_0545, PP_1001, PP_0965, PP_1654, PP_4594, PP_0659, PP_2095, PP_0560, PP_2407, PP_3003, PP_3819, PP_5216, pWW0_092, PP_2137, PP_2215, PP_2528, PP_2698, pWW0_094, PP_0292, PP_1768, PP_2458, PP_0987, PP_0297, PP_3144, PP_0321, PP_0083, PP_0082